One subsystem of faecalibacterium_taiwanense (brovolia/bacmodel), a genome-scale metabolic model of Faecalibacterium taiwanense: 3 reactions and 1 gene.

1. Isopentenyl-diphosphate delta3-delta2-isomerase, EC 5.3.3.2
   Isopentenyldiphosphate <-> DMAPP  (cytosol)

2. Dimethylallyl-diphosphate:isopentenyl-diphosphate, EC 2.5.1.1
   Isopentenyldiphosphate + DMAPP <-> PPi + H+ + Geranyldiphosphate  (cytosol)
   Genes: scaffold3_size318724_230

3. Isopentenyl phosphate isomerase, EC 5.3.3.2
   Isopentenyl phosphate <-> DMAP  (cytosol)

Subsystem: mono-trans, poly-cis decaprenyl phosphate biosynthesis